One subsystem of Citrus_clementina_SEED_model (dengxiao01/model_contorl), a genome-scale metabolic model of Citrus x clementina: 3 reactions and 5 genes.
The model file names no subsystems; reactions are grouped by the subsystem or pathway that their identifiers have in BiGG, VMH, KEGG or MetaCyc, so a group may be only a fragment of its pathway.

1. RXN-9555, EC 3.1.2.14
   H2O + Cis-vaccenoyl-ACPs <-> H+ + ACP + (11Z)-octadec-11-enoate  (stroma_0)
   Genes: Ciclev10020691m or Ciclev10008435m

2. FabF_d0, EC 2.3.1.179
   CO2 + ACP + 3-oxo-cis-vaccenoyl-ACPs -> Malonyl-acyl-carrierprotein- + O-(S-9Z-hexadecenoylpantetheine-4'-phosphoryl)-L-serine residue  (stroma_0)
   Genes: Ciclev10019855m or Ciclev10015139m

3. 1.3.1.9-RXN
   NAD + Cis-vaccenoyl-ACPs <-> NADH + H+ + a ( 2-trans-11-cis)-octadeca-2,11-dienoyl-[acyl-carrier protein]  (stroma_0)
   Genes: Ciclev10015082m

Subsystem: cis-vaccenate biosynthesis